Pathway: Sulfur cycle - Collinsella sp. zg1085
KEGG pathway coll01320
Organism: Collinsella sp. zg1085 (Prokaryotes > Bacteria > Actinomycetota > Collinsella)
Derived from the reference map by orthology, which does not show that the pathway is active here.
Class: Pathway map

Reactions
Hydrogen sulfide => L-Cysteine. O-Acetyl-L-serine + Hydrogen sulfide <=> L-Cysteine + Acetate (R00897, EC 2.5.1.47). Catalysed by cysteine synthase: cysK (KPC83_05245).

Modules complete in this genome
Cysteine biosynthesis, serine => cysteine (M00021)
